Generated by homology with MetaCyc database (JunGeng/Microbiota-D3): UDP-N-acetyl-beta-L-quinovosamine biosynthesis
Organism: an organism or community that the file does not name
3 reactions and 2 genes.

1. UDP-N-acetylglucosamine 4,6-dehydratase;UDP-N-acetylglucosamine 4,6-dehydratase (configuration-inverting) (RXN-9998), EC 4.2.1.115
   UDP-N-acetyl-alpha-D-glucosamine -> UDP-2-acetamido-2,6-dideoxy-beta-L-arabino-hex-4-ulose + H2O  (system)
   Genes: WP_003498865.1
   Rhea 26112

2. UDP-2-acetamido-2,6-dideoxy-beta-L-arabino-hex-4-ulose 3-epimerase (RXN-14759)
   UDP-2-acetamido-2,6-dideoxy-beta-L-arabino-hex-4-ulose -> UDP-2-acetamido-2,6-dideoxy-beta-L-lyxo-4-hexulose  (system)
   Genes: WP_003498863.1
   Evidence: PMID 12464616

3. UDP-N-acetyl-beta-L-rhamnosamine dehydrogenase (RXN-14763)
   UDP-2-acetamido-2,6-dideoxy-beta-L-lyxo-4-hexulose + NADH-P-OR-NOP + H+ -> UDP-N-acetyl-beta-L-rhamnosamine + NAD(P)+  (system)
   Genes: WP_003498863.1
   Evidence: PMID 12464616